AGORA2 Enterococcus faecalis RM3817: Propanoate metabolism
Organism: Enterococcus faecalis RM3817
4 reactions and 4 genes.

reaction | equation | compartment | EC | gene rule | PMID
Acetoacetyl Coenzyme A:Acetate Coa-Transferase | Acetoacetate + ATP + Coenzyme A -> Acetoacetyl-CoA + AMP + Diphosphate | cytosol | 6.2.1.16 | unknown gene and UO7_RS04260 | -
2-Oxobutanoate formate lyase | 2-Oxobutanoate + Coenzyme A -> Formate + Propanoyl-CoA | cytosol | 2.3.1.54 | UO7_RS09610 | -
Phosphate acetyltransferase | hydrogenphosphate + Propanoyl-CoA -> Coenzyme A + Propanoyl phosphate | cytosol | 2.3.1.8 | UO7_RS06580 | -
Propionate kinase | ADP + Propanoyl phosphate <-> ATP + Propionate | cytosol | 2.7.2.1 | UO7_RS11130 | -

Genes: UO7_RS04260, UO7_RS09610, UO7_RS11130, UO7_RS06580